One subsystem of Path2Models BMID000000141139, a genome-scale metabolic model of Stenotrophomonas maltophilia (strain R551-3): 41 reactions and 69 genes.
The model assigns no subsystems; reactions are grouped by the KEGG pathway of their KEGG reaction, so a group may be only a fragment of its pathway. Arrows are two-way because the pipeline did not curate directions.

1. Acetyl-CoA:acetyl-CoA C-acetyltransferase, EC 2.3.1.16, 2.3.1.9
   CoA + acetoacetyl-CoA(4-) ⇌ 2 acetyl-CoA(4-)  (intracellular)
   Genes: Smal_0128 or Smal_2955
   KEGG R00238

2. acetyl-CoA:enzyme N6-(dihydrolipoyl)lysine S-acetyltransferase, EC 2.3.1.12
   dihydrolipoylprotein + acetyl-CoA(4-) ⇌ CoA + [Dihydrolipoyllysine-residue acetyltransferase] S-acetyldihydrolipoyllysine  (intracellular)
   Genes: Smal_3521 or Smal_3749 or Smal_0365 or Smal_1488 or Smal_2632 or Smal_3520 or Smal_3746 or Smal_3747
   KEGG R02569

3. R03270, EC 1.2.4.1
   H(+) + [Dihydrolipoyllysine-residue acetyltransferase] S-acetyldihydrolipoyllysine + Thiamine diphosphate ⇌ 2-Hydroxyethyl-ThPP + Enzyme N6-(lipoyl)lysine  (intracellular)
   Genes: Smal_0365 or Smal_1488 or Smal_3746 or Smal_3747 or Smal_2632 or Smal_3520 or Smal_3521 or Smal_3749
   KEGG R03270

4. pyruvate:thiamin diphosphate acetaldehydetransferase (decarboxylating), EC 1.2.4.1, 2.2.1.6, 4.1.1.1
   H(+) + H(+) + pyruvate + Thiamine diphosphate ⇌ CO(2) + 2-Hydroxyethyl-ThPP  (intracellular)
   Genes: Smal_0365 or Smal_1488 or Smal_3746 or Smal_3747 or Smal_1826 or Smal_3329 or Smal_3330 or Smal_2632 or Smal_3520 or Smal_3521 or Smal_3749 or MetaCyc_GH1H_377_MONOMER or MetaCyc_GH1H_1535_MONOMER or MetaCyc_GH1H_3824_MONOMER
   KEGG R00014

5. phosphate:oxaloacetate carboxy-lyase (adding phosphate;phosphoenolpyruvate-forming), EC 4.1.1.31
   H(+) + oxaloacetate + phosphate ⇌ CO(2) + H2O + phosphoenolpyruvate  (intracellular)
   Genes: Smal_0628
   KEGG R00345

6. (S)-Malate:NADP+ oxidoreductase(oxaloacetate-decarboxylating), EC 1.1.1.38, 1.1.1.39, 1.1.1.40, 4.1.1.3
   CO(2) + pyruvate + NADPH ⇌ NADP(+) + (S)-malate  (intracellular)
   Genes: Smal_3352 or MetaCyc_GH1H_3427_MONOMER
   KEGG R00216

7. (S)-malate hydro-lyase (fumarate-forming), EC 4.2.1.2
   H2O + fumarate(2-) ⇌ (S)-malate  (intracellular)
   Genes: Smal_2626 or Smal_2655 or MetaCyc_GH1H_2687_MONOMER
   KEGG R01082

8. (S)-malate:NAD+ oxidoreductase, EC 1.1.1.299, 1.1.1.37, 1.1.1.38
   H(+) + NADH(2-) + oxaloacetate ⇌ NAD(+) + (S)-malate  (intracellular)
   Genes: Smal_0790 or MetaCyc_GH1H_808_MONOMER or MetaCyc_GH1H_1722_MONOMER
   KEGG R00342

9. (S)-Malate:(acceptor) oxidoreductase, EC 1.1.5.4, 1.1.99.16
   H(+) + FAD + (S)-malate ⇌ H(+) + FADH2 + oxaloacetate  (intracellular)
   Genes: Smal_1083
   KEGG R01257

10. (S)-Lactate:oxaloacetate oxidoreductase, EC 1.1.99.7
   pyruvate + (S)-malate ⇌ (S)-lactate + oxaloacetate  (intracellular)
   Genes: Smal_2360
   KEGG R01447

11. (S)-Lactate:ferricytochrome-c 2-oxidoreductase, EC 1.1.2.3
   2 H(+) + pyruvate + 2 ferrocytochrome c ⇌ (S)-lactate + 2 ferricytochrome c  (intracellular)
   Genes: Smal_2360
   KEGG R00196

12. (S)-Lactate:NAD+ oxidoreductase, EC 1.1.1.27
   H(+) + NADH(2-) + pyruvate ⇌ (S)-lactate + NAD(+)  (intracellular)
   Genes: Smal_2360
   KEGG R00703

13. Acetaldehyde:NAD+ oxidoreductase, EC 1.17.1.4, 1.2.1.18, 1.2.1.19, 1.2.1.21, 1.2.1.22, 1.2.1.24, 1.2.1.28, 1.2.1.3, 1.2.1.31, 1.2.1.32, 1.2.1.36, 1.2.1.39, 1.2.1.41, 1.2.1.46, 1.2.1.47, 1.2.1.48, 1.2.1.5, 1.2.1.69, 1.2.1.8, 1.5.1.12
   H2O + acetaldehyde + NAD(+) ⇌ 2 H(+) + NADH(2-) + acetate  (intracellular)
   Genes: Smal_1728 or MetaCyc_GH1H_1367_MONOMER or MetaCyc_GH1H_1383_MONOMER or MetaCyc_GH1H_1780_MONOMER or MetaCyc_GH1H_1879_MONOMER or MetaCyc_GH1H_3565_MONOMER or MetaCyc_GH1H_4051_MONOMER
   KEGG R00710

14. pyruvate:ubiquinone oxidoreductase, EC 1.2.5.1
   H2O + pyruvate + Ubiquinone ⇌ CO(2) + acetate + Ubiquinol  (intracellular)
   Genes: Smal_3149
   KEGG R03145

15. Acetyl-CoA hydrolase, EC 3.1.2.1
   H2O + acetyl-CoA(4-) ⇌ H(+) + CoA + acetate  (intracellular)
   Genes: Smal_0350 or MetaCyc_GH1H_362_MONOMER
   KEGG R00227

16. ATP:acetate adenylyltransferase, EC 6.2.1.1
   H(+) + acetate + ATP ⇌ diphosphate(3-) + acetyl AMP  (intracellular)
   Genes: Smal_3974
   KEGG R00316

17. acetyl adenylate:CoA acetyltransferase, EC 6.2.1.1
   H(+) + AMP + acetyl-CoA(4-) ⇌ CoA + acetyl AMP  (intracellular)
   Genes: Smal_3974
   KEGG R00236

18. Acetaldehyde:NADP+ oxidoreductase, EC 1.2.1.3, 1.2.1.4, 1.2.1.5
   H2O + NADP(+) + acetaldehyde ⇌ 2 H(+) + acetate + NADPH  (intracellular)
   Genes: Smal_1728
   KEGG R00711

19. Acetate:CoA ligase (ADP-forming), EC 6.2.1.13
   CoA + acetate + ATP ⇌ acetyl-CoA(4-) + ADP + phosphate  (intracellular)
   Genes: Smal_3974 or MetaCyc_GH1H_4054_MONOMER
   KEGG R00229

20. acetyl-CoA:3-methyl-2-oxobutanoate C-acetyltransferase (thioester-hydrolysing, carboxymethyl-forming), EC 2.3.3.13, 4.1.3.12
   H2O + acetyl-CoA(4-) + 3-methyl-2-oxobutanoate ⇌ H(+) + CoA + (2S)-2-isopropylmalate(2-)  (intracellular)
   Genes: Smal_3332 or MetaCyc_GH1H_3407_MONOMER
   KEGG R01213

21. acetyl-CoA:glyoxylate C-acetyltransferase (thioester-hydrolysing, carboxymethyl-forming), EC 2.3.3.9, 4.1.3.2
   H2O + acetyl-CoA(4-) + glyoxylate ⇌ H(+) + CoA + (S)-malate  (intracellular)
   Genes: Smal_0188 or MetaCyc_GH1H_188_MONOMER
   KEGG R00472

22. (S)-malate:NAD+ oxidoreductase (decarboxylating), EC 1.1.1.38, 1.1.1.39, 1.1.1.40, 4.1.1.3
   NAD(+) + (S)-malate ⇌ NADH(2-) + CO(2) + pyruvate  (intracellular)
   Genes: Smal_3352 or MetaCyc_GH1H_3427_MONOMER
   KEGG R00214

23. pyruvate:ferredoxin 2-oxidoreductase (CoA-acetylating), EC 1.2.7.-, 1.2.7.1
   H(+) + CO(2) + reduced ferredoxin + acetyl-CoA(4-) ⇌ CoA + oxidized ferredoxin + pyruvate  (intracellular)
   Genes: Smal_0365 or Smal_1488 or Smal_2632 or Smal_3520 or Smal_3521 or Smal_3746 or Smal_3747 or Smal_3749
   KEGG R01196

24. ATP:pyruvate 2-O-phosphotransferase, EC 2.7.1.40
   pyruvate + ATP ⇌ H(+) + ADP + phosphoenolpyruvate  (intracellular)
   Genes: Smal_3214 or Smal_1656 or Smal_2422 or MetaCyc_GH1H_3287_MONOMER
   KEGG R00200

25. ATP:pyruvate,water phosphotransferase, EC 2.7.9.2
   H2O + pyruvate + ATP ⇌ 2 H(+) + AMP + phosphoenolpyruvate + phosphate  (intracellular)
   Genes: Smal_2422 or Smal_3214 or MetaCyc_GH1H_2483_MONOMER
   KEGG R00199

26. NTP:pyruvate O2-phosphotransferase, EC 2.7.1.40
   pyruvate + ribonucleoside triphosphate ⇌ ribonucleoside diphosphate + phosphoenolpyruvate  (intracellular)
   Genes: Smal_3214 or Smal_2422
   KEGG R02320

27. ATP:oxaloacetate carboxy-lyase (transphosphorylating;phosphoenolpyruvate-forming), EC 4.1.1.49
   CO(2) + ADP + phosphoenolpyruvate ⇌ ATP + oxaloacetate  (intracellular)
   Genes: Smal_0628
   KEGG R00341

28. GTP:oxaloacetate carboxy-lyase (adding GTP;phosphoenolpyruvate-forming), EC 4.1.1.32
   H(+) + oxaloacetate + GTP ⇌ CO(2) + GDP(2-) + phosphoenolpyruvate  (intracellular)
   Genes: Smal_0628
   KEGG R00431

29. ITP:oxaloacetate carboxy-lyase (adding ITP; phosphoenolpyruvate-forming), EC 4.1.1.32, 4.1.1.49
   H(+) + CO(2) + phosphoenolpyruvate + IDP ⇌ ITP(3-) + oxaloacetate  (intracellular)
   Genes: Smal_0628
   KEGG R00726

30. (S)-malate:NADP+ oxidoreductase, EC 1.1.1.299, 1.1.1.82
   H(+) + oxaloacetate + NADPH ⇌ NADP(+) + (S)-malate  (intracellular)
   Genes: Smal_0790
   KEGG R00343

31. Pyruvate:carbon-dioxide ligase (ADP-forming), EC 6.4.1.1
   pyruvate + ATP + bicarbonate ⇌ H(+) + oxaloacetate + ADP + phosphate  (intracellular)
   Genes: MetaCyc_GH1H_3725_MONOMER
   KEGG R00344

32. (R)-Lactate:NAD+ oxidoreductase, EC 1.1.1.28
   H(+) + NADH(2-) + pyruvate ⇌ (R)-lactate + NAD(+)  (intracellular)
   Genes: Smal_0587 or Smal_1136 or Smal_2359 or MetaCyc_GH1H_2413_MONOMER
   KEGG R00704

33. (R)-S-Lactoylglutathione hydrolase, EC 3.1.2.6
   H(+) + (R)-lactate + glutathione ⇌ (R)-S-lactoylglutathionate(1-) + H2O  (intracellular)
   Genes: Smal_0842 or MetaCyc_GH1H_871_MONOMER
   KEGG R01736

34. (R)-S-Lactoylglutathione methylglyoxal-lyase (isomerizing), EC 4.4.1.5
   methylglyoxal + glutathione ⇌ (R)-S-lactoylglutathionate(1-)  (intracellular)
   Genes: Smal_3496 or MetaCyc_GH1H_3571_MONOMER
   KEGG R02530

35. enzyme N6-(dihydrolipoyl)lysine:NAD+ oxidoreductase, EC 1.8.1.4
   H(+) + NADH(2-) + Enzyme N6-(lipoyl)lysine ⇌ dihydrolipoylprotein + NAD(+)  (intracellular)
   Genes: Smal_2632 or Smal_3520 or Smal_2630 or Smal_2631 or Smal_2640 or Smal_0365 or Smal_1488 or Smal_3521 or Smal_3746 or Smal_3747 or Smal_3749
   KEGG R07618

36. acetaldehyde:NAD+ oxidoreductase (CoA-acetylating), EC 1.2.1.10
   H(+) + NADH(2-) + acetyl-CoA(4-) ⇌ CoA + acetaldehyde + NAD(+)  (intracellular)
   Genes: MetaCyc_GH1H_1367_MONOMER or MetaCyc_GH1H_1383_MONOMER or MetaCyc_GH1H_1780_MONOMER or MetaCyc_GH1H_1879_MONOMER or MetaCyc_GH1H_3565_MONOMER or MetaCyc_GH1H_4051_MONOMER
   KEGG R00228

37. Acetyl-CoA:formate C-acetyltransferase, EC 1.97.1.4, 2.3.1.54
   CoA + pyruvate ⇌ acetyl-CoA(4-) + formate  (intracellular)
   Genes: Smal_0365 or Smal_1488 or Smal_2632 or Smal_3520 or Smal_3521 or Smal_3746 or Smal_3747 or Smal_3749
   KEGG R00212

38. Acetyl-CoA:carbon-dioxide ligase (ADP-forming), EC 6.4.1.2
   H(+) + malonyl-CoA(5-) + ADP + phosphate ⇌ acetyl-CoA(4-) + ATP + bicarbonate  (intracellular)
   Genes: Smal_1249 or Smal_2840 or Smal_3648 or Smal_3649
   KEGG R00742

39. acetyl-CoA:phosphate acetyltransferase, EC 2.3.1.8
   CoA + acetyl phosphate(2-) ⇌ acetyl-CoA(4-) + phosphate  (intracellular)
   Genes: MetaCyc_GH1H_3427_MONOMER
   KEGG R00230

40. ATP:acetate phosphotransferase, EC 2.7.2.1, 2.7.2.15
   acetyl phosphate(2-) + ADP ⇌ acetate + ATP  (intracellular)
   Genes: MetaCyc_GH1H_1140_MONOMER
   KEGG R00315

41. Succinate:ubiquinone oxidoreductase, EC 1.3.5.1
   succinate(2-) + Ubiquinone ⇌ Ubiquinol + fumarate(2-)  (intracellular)
   Genes: Smal_1535 or Smal_1536 or Smal_1537 or Smal_1538
   KEGG R02164

Subsystem: Pyruvate metabolism